One subsystem of Escherichia_coli_K12_SEED_model (yw595/SEED), a genome-scale metabolic model of Escherichia coli K-12: 3 reactions and 77 genes.

1. Protein biosynthesis
   => Protein biosynthesis  (cytosol)
   Genes: (peg.2842 and peg.195 and peg.3275 and peg.3276 and peg.523 and peg.3855 and peg.26 and peg.2089 and peg.3572 and peg.3573 and peg.3492 and peg.3493 and peg.915 and peg.3319 and peg.643 and peg.169 and peg.1697 and peg.1698 and peg.1700 and peg.1701 and peg.1703 and peg.3013 and peg.3896 and peg.3897 and peg.3898 and peg.2651 and peg.2484 and peg.2371 and peg.4168 and peg.3174 and peg.3175 and peg.4110 and peg.4112 and peg.4113 and peg.1623 and peg.3110 and peg.188 and peg.23 and peg.1850 and peg.3221 and peg.3639 and peg.1860 and peg.2573 and peg.1074 and peg.2576 and peg.878 and peg.3128 and peg.3129) or (peg.4041 and peg.195 and peg.3275 and peg.3276 and peg.523 and peg.3855 and peg.26 and peg.2089 and peg.3572 and peg.3573 and peg.3492 and peg.3493 and peg.915 and peg.3319 and peg.643 and peg.169 and peg.1697 and peg.1698 and peg.1700 and peg.1701 and peg.1703 and peg.3013 and peg.3896 and peg.3897 and peg.3898 and peg.2651 and peg.2484 and peg.2371 and peg.4168 and peg.3174 and peg.3175 and peg.4110 and peg.4112 and peg.4113 and peg.1623 and peg.3110 and peg.188 and peg.23 and peg.1850 and peg.3221 and peg.3639 and peg.1860 and peg.2573 and peg.1074 and peg.2576 and peg.878 and peg.3128 and peg.3129)

2. DNA replication
   => DNA replication  (cytosol)
   Genes: (peg.184 and peg.1084 and peg.466 and peg.3854 and peg.2379 and peg.2204 and peg.3014 and peg.641 and peg.3969 and peg.2465 and peg.2977 and peg.1261 and peg.3739 and peg.2966) or (peg.184 and peg.1084 and peg.466 and peg.3854 and peg.2379 and peg.2204 and peg.3014 and peg.641 and peg.3969 and peg.3635 and peg.3637 and peg.3638 and peg.2977 and peg.1261 and peg.3739 and peg.2966)

3. RNA transcription
   => RNA transcription  (cytosol)
   Genes: peg.3015 and peg.3899 and peg.3900 and peg.2537 and peg.3114 and peg.3004 and peg.3640 and peg.3229 and peg.1118 and peg.2574 and peg.3542

Genes: peg.2842, peg.195, peg.3275, peg.3276, peg.523, peg.3855, peg.26, peg.2089, peg.3572, peg.3573, peg.3492, peg.3493, peg.915, peg.3319, peg.643, peg.169, peg.1697, peg.1698, peg.1700, peg.1701, peg.1703, peg.3013, peg.3896, peg.3897, peg.3898, peg.2651, peg.2484, peg.2371, peg.4168, peg.3174, peg.3175, peg.4110, peg.4112, peg.4113, peg.1623, peg.3110, peg.188, peg.23, peg.1850, peg.3221, peg.3639, peg.1860, peg.2573, peg.1074, peg.2576, peg.878, peg.3128, peg.3129, peg.4041, peg.184, peg.1084, peg.466, peg.3854, peg.2379, peg.2204, peg.3014, peg.641, peg.3969, peg.2465, peg.2977, peg.1261, peg.3739, peg.2966, peg.3635, peg.3637, peg.3638, peg.3015, peg.3899, peg.3900, peg.2537, peg.3114, peg.3004, peg.3640, peg.3229, peg.1118, peg.2574, peg.3542

Subsystem: Macromolecule biosynthesis